Sphingolipid metabolism in Saccharomyces cerevisiae S288C
Subsystem of RBA model of TFA model of The Consensus Genome-Scale Metabolic Model of Yeast (SchubertP/DeleteriousGenes), a genome-scale metabolic model of Saccharomyces cerevisiae S288C. It holds 98 reactions and 18 genes.

- H2O [endoplasmic reticulum] + mannosylinositol phosphorylceramide A (C24) [endoplasmic reticulum] => ceramide-1 (C24) [endoplasmic reticulum] + mannose-1D-myo-inositol 1-phosphate [endoplasmic reticulum] + fwd efficiency r_0596_enzyme [cytoplasm]. IPS phospholipase C (EC 3.1.4.-), encoded by ISC1. PMID 11006294, 18296751.
- ceramide-1 (C24) [endoplasmic reticulum] + H+ [endoplasmic reticulum] + NADPH [endoplasmic reticulum] + oxygen [endoplasmic reticulum] => ceramide-2 (C24) [endoplasmic reticulum] + H2O [endoplasmic reticulum] + NADP(+) [endoplasmic reticulum] + fwd efficiency r_0259_enzyme [cytoplasm]. ceramide-1 hydroxylase (24C) (EC 1.-.-.-), encoded by SUR2. PMID 18296751, 9368039. MetaNetX MNXR126673.
- ceramide-2 (C24) [endoplasmic reticulum] + H+ [endoplasmic reticulum] + NADPH [endoplasmic reticulum] + oxygen [endoplasmic reticulum] => ceramide-3 (C24) [endoplasmic reticulum] + H2O [endoplasmic reticulum] + NADP(+) [endoplasmic reticulum] + fwd efficiency r_0267_enzyme [cytoplasm]. ceramide-3 synthase (24C) (EC 1.-.-.-), encoded by SCS7. PMID 18296751, 9368039. MetaNetX MNXR126670.
- ceramide-3 (C24) [endoplasmic reticulum] + H+ [endoplasmic reticulum] + NADPH [endoplasmic reticulum] + oxygen [endoplasmic reticulum] => ceramide-4 (C24) [endoplasmic reticulum] + H2O [endoplasmic reticulum] + NADP(+) [endoplasmic reticulum] + fwd efficiency r_0269_enzyme [cytoplasm]. ceramide-4 synthase (24C) (EC 1.-.-.-), encoded by SCS7. PMID 18296751, 9368039. MetaNetX MNXR126672.
- ceramide-2 (C24) [endoplasmic reticulum] + H2O [endoplasmic reticulum] => lignoceric acid [endoplasmic reticulum] + phytosphingosine [endoplasmic reticulum] + fwd efficiency r_0342_enzyme [cytoplasm]. dihydroceramidase (EC 3.5.1.-), encoded by YDC1. PMID 10900202, 18296751. MetaNetX MNXR126696.
- lignoceric acid [endoplasmic reticulum] + phytosphingosine [endoplasmic reticulum] => ceramide-2 (C24) [endoplasmic reticulum] + H2O [endoplasmic reticulum] + fwd efficiency r_0919_enzyme [cytoplasm]. phytoceramidase (EC 3.5.1.-), encoded by YPC1. PMID 10702247, 18296751. MetaNetX MNXR126696.
- phytosphingosine [endoplasmic reticulum] + tetracosanoyl-CoA [endoplasmic reticulum] => ceramide-2 (C24) [endoplasmic reticulum] + CoA [endoplasmic reticulum] + H+ [endoplasmic reticulum] + fwd efficiency CERS224er_iso1_enzyme [cytoplasm]. ceramide-2 synthase (24C) (iso1) (EC 2.3.1.24), encoded by LAG1 and LIP1. PMID 11387200, 15692566, 18296751. MetaNetX MNXR126660.
- phytosphingosine [endoplasmic reticulum] + tetracosanoyl-CoA [endoplasmic reticulum] => ceramide-2 (C24) [endoplasmic reticulum] + CoA [endoplasmic reticulum] + H+ [endoplasmic reticulum] + fwd efficiency CERS224er_iso2_enzyme [cytoplasm]. ceramide-2 synthase (24C) (iso2) (EC 2.3.1.24), encoded by LAC1 and LIP1. PMID 11387200, 15692566, 18296751. MetaNetX MNXR126660.
- hexacosanoyl-CoA [endoplasmic reticulum] + phytosphingosine [endoplasmic reticulum] => ceramide-2 (C26) [endoplasmic reticulum] + CoA [endoplasmic reticulum] + H+ [endoplasmic reticulum] + fwd efficiency CERS226er_iso1_enzyme [cytoplasm]. ceramide-2 synthase (26C) (iso1) (EC 2.3.1.24), encoded by LAG1 and LIP1. PMID 11387200, 15692566, 18296751. KEGG R06527; MetaNetX MNXR126618.
- ceramide-2 (C26) [endoplasmic reticulum] + H+ [endoplasmic reticulum] + NADPH [endoplasmic reticulum] + oxygen [endoplasmic reticulum] => ceramide-3 (C26) [endoplasmic reticulum] + H2O [endoplasmic reticulum] + NADP(+) [endoplasmic reticulum] + fwd efficiency r_0268_enzyme [cytoplasm]. ceramide-3 synthase (26C) (EC 1.-.-.-), encoded by SCS7. PMID 18296751, 9368039. MetaNetX MNXR126669.
- ceramide-3 (C26) [endoplasmic reticulum] + H+ [endoplasmic reticulum] + NADPH [endoplasmic reticulum] + oxygen [endoplasmic reticulum] => ceramide-4 (C26) [endoplasmic reticulum] + H2O [endoplasmic reticulum] + NADP(+) [endoplasmic reticulum] + fwd efficiency r_0270_enzyme [cytoplasm]. ceramide-4 synthase (26C) (EC 1.-.-.-), encoded by SCS7. PMID 18296751, 9368039. MetaNetX MNXR126671.
- ceramide-2 (C26) [endoplasmic reticulum] + H2O [endoplasmic reticulum] => cerotic acid [endoplasmic reticulum] + phytosphingosine [endoplasmic reticulum] + fwd efficiency r_0343_enzyme [cytoplasm]. dihydroceramidase (EC 3.5.1.-), encoded by YDC1. PMID 10900202, 18296751. MetaNetX MNXR126694.
- hexacosanoyl-CoA [endoplasmic reticulum] + phytosphingosine [endoplasmic reticulum] => ceramide-2 (C26) [endoplasmic reticulum] + CoA [endoplasmic reticulum] + H+ [endoplasmic reticulum] + fwd efficiency CERS226er_iso2_enzyme [cytoplasm]. ceramide-2 synthase (26C) (iso2) (EC 2.3.1.24), encoded by LAC1 and LIP1. PMID 11387200, 15692566, 18296751. KEGG R06527; MetaNetX MNXR126618.
- ATP [endoplasmic reticulum] + phytosphingosine [endoplasmic reticulum] => ADP [endoplasmic reticulum] + H+ [endoplasmic reticulum] + phytosphingosine 1-phosphate [endoplasmic reticulum] + flux forward coupling for R_r_1006 [cytoplasm] + fwd efficiency r_1006_iso1_enzyme [cytoplasm]. sphingolipid long chain base kinase (phytosphingosine) (iso1) (EC 2.7.1.91), encoded by LCB5. PMID 18296751, 9677363. MetaNetX MNXR104440.
- phytosphingosine 1-phosphate [endoplasmic reticulum] => 2-hydroxyhexadecanal [endoplasmic reticulum] + O-phosphoethanolamine [endoplasmic reticulum] + fwd efficiency r_0921_enzyme [cytoplasm]. Phytosphingosine phosphate lyase (EC 4.1.2.27), encoded by DPL1. PMID 18296751, 9334171. MetaNetX MNXR103262.
- H2O [endoplasmic reticulum] + phytosphingosine 1-phosphate [endoplasmic reticulum] => phosphate [endoplasmic reticulum] + phytosphingosine [endoplasmic reticulum] + flux forward coupling for R_SBPP2er [cytoplasm] + fwd efficiency SBPP2er_iso1_enzyme [cytoplasm]. sphingoid base-phosphate phosphatase (phytosphingosine 1-phosphate) (iso1) (EC 3.1.3.-), encoded by LCB3. PMID 18296751, 9353337, 9419344. MetaNetX MNXR104281.
- ATP [endoplasmic reticulum] + phytosphingosine [endoplasmic reticulum] => ADP [endoplasmic reticulum] + H+ [endoplasmic reticulum] + phytosphingosine 1-phosphate [endoplasmic reticulum] + flux forward coupling for R_r_1006 [cytoplasm] + fwd efficiency r_1006_iso2_enzyme [cytoplasm]. sphingolipid long chain base kinase (phytosphingosine) (iso2) (EC 2.7.1.91), encoded by LCB4. PMID 18296751, 9677363. MetaNetX MNXR104440.
- H2O [endoplasmic reticulum] + phytosphingosine 1-phosphate [endoplasmic reticulum] => phosphate [endoplasmic reticulum] + phytosphingosine [endoplasmic reticulum] + flux forward coupling for R_SBPP2er [cytoplasm] + fwd efficiency SBPP2er_iso2_enzyme [cytoplasm]. sphingoid base-phosphate phosphatase (phytosphingosine 1-phosphate) (iso2) (EC 3.1.3.-), encoded by YSR3. PMID 18296751, 9353337, 9419344. MetaNetX MNXR104281.
- ceramide-1 (C24) [endoplasmic reticulum] + H+ [endoplasmic reticulum] + NADPH [endoplasmic reticulum] + oxygen [endoplasmic reticulum] => ceramide-2' (C24) [endoplasmic reticulum] + H2O [endoplasmic reticulum] + NADP(+) [endoplasmic reticulum] + fwd efficiency r_0260_enzyme [cytoplasm]. ceramide-1 hydroxylase (24C) (EC 1.-.-.-), encoded by SCS7. PMID 18296751, 9368039. MetaNetX MNXR126668.
- ceramide-1 (C24) [endoplasmic reticulum] + H2O [endoplasmic reticulum] + fwd efficiency r_0340_enzyme [cytoplasm] => lignoceric acid [endoplasmic reticulum] + sphinganine [endoplasmic reticulum] + rev efficiency r_0340_enzyme [cytoplasm]. dihydroceramidase (EC 3.5.1.-), encoded by YDC1. PMID 10900202, 18296751. MetaNetX MNXR126695.
- H+ [endoplasmic reticulum] + NADPH [endoplasmic reticulum] + oxygen [endoplasmic reticulum] + sphinganine [endoplasmic reticulum] => H2O [endoplasmic reticulum] + NADP(+) [endoplasmic reticulum] + phytosphingosine [endoplasmic reticulum] + flux forward coupling for R_r_0922 [cytoplasm] + fwd efficiency r_0922_enzyme [cytoplasm]. phytosphingosine synthesis (EC 1.-.-.-), encoded by SUR2. PMID 18296751, 9368039. KEGG R06525; MetaNetX MNXR103263.
- sphinganine [endoplasmic reticulum] + tetracosanoyl-CoA [endoplasmic reticulum] => ceramide-1 (C24) [endoplasmic reticulum] + CoA [endoplasmic reticulum] + H+ [endoplasmic reticulum] + fwd efficiency CERS124er_iso1_enzyme [cytoplasm]. ceramide-1 synthase (24C) (iso1) (EC 2.3.1.24), encoded by LAG1 and LIP1. PMID 11387200, 15692566, 18296751. MetaNetX MNXR126659.
- sphinganine [endoplasmic reticulum] + tetracosanoyl-CoA [endoplasmic reticulum] => ceramide-1 (C24) [endoplasmic reticulum] + CoA [endoplasmic reticulum] + H+ [endoplasmic reticulum] + fwd efficiency CERS124er_iso2_enzyme [cytoplasm]. ceramide-1 synthase (24C) (iso2) (EC 2.3.1.24), encoded by LAC1 and LIP1. PMID 11387200, 15692566, 18296751. MetaNetX MNXR126659.
- hexacosanoyl-CoA [endoplasmic reticulum] + sphinganine [endoplasmic reticulum] => ceramide-1 (C26) [endoplasmic reticulum] + CoA [endoplasmic reticulum] + H+ [endoplasmic reticulum] + fwd efficiency CERS126er_iso1_enzyme [cytoplasm]. ceramide-1 synthase (26C) (iso1) (EC 2.3.1.24), encoded by LAG1 and LIP1. PMID 11387200, 15692566, 18296751. KEGG R06517; MetaNetX MNXR126619.
- ceramide-1 (C26) [endoplasmic reticulum] + H+ [endoplasmic reticulum] + NADPH [endoplasmic reticulum] + oxygen [endoplasmic reticulum] => ceramide-2 (C26) [endoplasmic reticulum] + H2O [endoplasmic reticulum] + NADP(+) [endoplasmic reticulum] + fwd efficiency r_0261_enzyme [cytoplasm]. ceramide-1 hydroxylase (26C) (EC 1.-.-.-), encoded by SUR2. PMID 18296751, 9368039. MetaNetX MNXR126661.
- ceramide-1 (C26) [endoplasmic reticulum] + H+ [endoplasmic reticulum] + NADPH [endoplasmic reticulum] + oxygen [endoplasmic reticulum] => ceramide-2' (C26) [endoplasmic reticulum] + H2O [endoplasmic reticulum] + NADP(+) [endoplasmic reticulum] + fwd efficiency r_0262_enzyme [cytoplasm]. ceramide-1 hydroxylase (26C) (EC 1.-.-.-), encoded by SCS7. PMID 18296751, 9368039. MetaNetX MNXR126662.
- ceramide-1 (C26) [endoplasmic reticulum] + H2O [endoplasmic reticulum] + fwd efficiency r_0341_enzyme [cytoplasm] => cerotic acid [endoplasmic reticulum] + sphinganine [endoplasmic reticulum] + rev efficiency r_0341_enzyme [cytoplasm]. dihydroceramidase (EC 3.5.1.-), encoded by YDC1. PMID 10900202, 18296751.
- hexacosanoyl-CoA [endoplasmic reticulum] + sphinganine [endoplasmic reticulum] => ceramide-1 (C26) [endoplasmic reticulum] + CoA [endoplasmic reticulum] + H+ [endoplasmic reticulum] + fwd efficiency CERS126er_iso2_enzyme [cytoplasm]. ceramide-1 synthase (26C) (iso2) (EC 2.3.1.24), encoded by LAC1 and LIP1. PMID 11387200, 15692566, 18296751. KEGG R06517; MetaNetX MNXR126619.
- ATP [endoplasmic reticulum] + sphinganine [endoplasmic reticulum] => ADP [endoplasmic reticulum] + H+ [endoplasmic reticulum] + sphinganine 1-phosphate [endoplasmic reticulum] + flux forward coupling for R_r_1007 [cytoplasm] + fwd efficiency r_1007_iso1_enzyme [cytoplasm]. sphingolipid long chain base kinase (sphinganine) (iso1) (EC 2.7.1.91), encoded by LCB5. PMID 18296751, 9677363. KEGG R02976; MetaNetX MNXR104439.
- sphinganine 1-phosphate [endoplasmic reticulum] => hexadecanal [endoplasmic reticulum] + O-phosphoethanolamine [endoplasmic reticulum] + flux forward coupling for R_SGPL11r [cytoplasm] + fwd efficiency SGPL11r_enzyme [cytoplasm]. sphinganine phosphate lyase (EC 4.1.2.27), encoded by DPL1. PMID 18296751, 9334171. KEGG R02464; MetaNetX MNXR104365.
- H2O [endoplasmic reticulum] + sphinganine 1-phosphate [endoplasmic reticulum] => phosphate [endoplasmic reticulum] + sphinganine [endoplasmic reticulum] + flux forward coupling for R_SBPP1er [cytoplasm] + fwd efficiency SBPP1er_iso1_enzyme [cytoplasm]. sphingoid base-phosphate phosphatase (sphinganine 1-phosphatase) (iso1) (EC 3.1.3.-), encoded by LCB3. PMID 18296751, 9353337, 9419344. KEGG R06520; MetaNetX MNXR104280.
- ATP [endoplasmic reticulum] + sphinganine [endoplasmic reticulum] => ADP [endoplasmic reticulum] + H+ [endoplasmic reticulum] + sphinganine 1-phosphate [endoplasmic reticulum] + flux forward coupling for R_r_1007 [cytoplasm] + fwd efficiency r_1007_iso2_enzyme [cytoplasm]. sphingolipid long chain base kinase (sphinganine) (iso2) (EC 2.7.1.91), encoded by LCB4. PMID 18296751, 9677363. KEGG R02976; MetaNetX MNXR104439.
- H2O [endoplasmic reticulum] + sphinganine 1-phosphate [endoplasmic reticulum] => phosphate [endoplasmic reticulum] + sphinganine [endoplasmic reticulum] + flux forward coupling for R_SBPP1er [cytoplasm] + fwd efficiency SBPP1er_iso2_enzyme [cytoplasm]. sphingoid base-phosphate phosphatase (sphinganine 1-phosphatase) (iso2) (EC 3.1.3.-), encoded by YSR3. PMID 18296751, 9353337, 9419344. KEGG R06520; MetaNetX MNXR104280.
- H2O [endoplasmic reticulum] + mannosylinositol phosphorylceramide A (C26) [endoplasmic reticulum] => ceramide-1 (C26) [endoplasmic reticulum] + mannose-1D-myo-inositol 1-phosphate [endoplasmic reticulum] + fwd efficiency r_0597_enzyme [cytoplasm]. IPS phospholipase C (EC 3.1.4.-), encoded by ISC1. PMID 11006294, 18296751.
- H2O [endoplasmic reticulum] + mannosylinositol phosphorylceramide B' (C24) [endoplasmic reticulum] => ceramide-2' (C24) [endoplasmic reticulum] + mannose-1D-myo-inositol 1-phosphate [endoplasmic reticulum] + fwd efficiency r_0598_enzyme [cytoplasm]. IPS phospholipase C (EC 3.1.4.-), encoded by ISC1. PMID 11006294, 18296751.
- H2O [endoplasmic reticulum] + mannosylinositol phosphorylceramide B' (C26) [endoplasmic reticulum] => ceramide-2' (C26) [endoplasmic reticulum] + mannose-1D-myo-inositol 1-phosphate [endoplasmic reticulum] + fwd efficiency r_0599_enzyme [cytoplasm]. IPS phospholipase C (EC 3.1.4.-), encoded by ISC1. PMID 11006294, 18296751.
- H2O [endoplasmic reticulum] + mannosylinositol phosphorylceramide B (C24) [endoplasmic reticulum] => ceramide-2 (C24) [endoplasmic reticulum] + mannose-1D-myo-inositol 1-phosphate [endoplasmic reticulum] + fwd efficiency r_0600_enzyme [cytoplasm]. IPS phospholipase C (EC 3.1.4.-), encoded by ISC1. PMID 11006294, 18296751.
- H2O [endoplasmic reticulum] + mannosylinositol phosphorylceramide B (C26) [endoplasmic reticulum] => ceramide-2 (C26) [endoplasmic reticulum] + mannose-1D-myo-inositol 1-phosphate [endoplasmic reticulum] + fwd efficiency r_0601_enzyme [cytoplasm]. IPS phospholipase C (EC 3.1.4.-), encoded by ISC1. PMID 11006294, 18296751.
- H2O [endoplasmic reticulum] + mannosylinositol phosphorylceramide C (C24) [endoplasmic reticulum] => ceramide-3 (C24) [endoplasmic reticulum] + mannose-1D-myo-inositol 1-phosphate [endoplasmic reticulum] + fwd efficiency r_0602_enzyme [cytoplasm]. IPS phospholipase C (EC 3.1.4.-), encoded by ISC1. PMID 11006294, 18296751.
- H2O [endoplasmic reticulum] + mannosylinositol phosphorylceramide C (C26) [endoplasmic reticulum] => ceramide-3 (C26) [endoplasmic reticulum] + mannose-1D-myo-inositol 1-phosphate [endoplasmic reticulum] + fwd efficiency r_0603_enzyme [cytoplasm]. IPS phospholipase C (EC 3.1.4.-), encoded by ISC1. PMID 11006294, 18296751.
- H2O [endoplasmic reticulum] + mannosylinositol phosphorylceramide D (C24) [endoplasmic reticulum] => ceramide-4 (C24) [endoplasmic reticulum] + mannose-1D-myo-inositol 1-phosphate [endoplasmic reticulum] + fwd efficiency r_0604_enzyme [cytoplasm]. IPS phospholipase C (EC 3.1.4.-), encoded by ISC1. PMID 11006294, 18296751.
- H2O [endoplasmic reticulum] + mannosylinositol phosphorylceramide D (C26) [endoplasmic reticulum] => ceramide-4 (C26) [endoplasmic reticulum] + mannose-1D-myo-inositol 1-phosphate [endoplasmic reticulum] + fwd efficiency r_0605_enzyme [cytoplasm]. IPS phospholipase C (EC 3.1.4.-), encoded by ISC1. PMID 11006294, 18296751.
- H2O [endoplasmic reticulum] + inositol phosphomannosylinositol phosphoceramide A (C24) [endoplasmic reticulum] => ceramide-1 (C24) [endoplasmic reticulum] + mannose-(1D-myo-inositol 1-phosphate)2 [endoplasmic reticulum] + fwd efficiency r_0606_enzyme [cytoplasm]. IPS phospholipase C (EC 3.1.4.-), encoded by ISC1. PMID 11006294, 18296751.
- H2O [endoplasmic reticulum] + inositol phosphomannosylinositol phosphoceramide A (C26) [endoplasmic reticulum] => ceramide-1 (C26) [endoplasmic reticulum] + mannose-(1D-myo-inositol 1-phosphate)2 [endoplasmic reticulum] + fwd efficiency r_0607_enzyme [cytoplasm]. IPS phospholipase C (EC 3.1.4.-), encoded by ISC1. PMID 11006294, 18296751.
- H2O [endoplasmic reticulum] + inositol phosphomannosylinositol phosphoceramide B' (C24) [endoplasmic reticulum] => ceramide-2' (C24) [endoplasmic reticulum] + mannose-(1D-myo-inositol 1-phosphate)2 [endoplasmic reticulum] + fwd efficiency r_0608_enzyme [cytoplasm]. IPS phospholipase C (EC 3.1.4.-), encoded by ISC1. PMID 11006294, 18296751.
- H2O [endoplasmic reticulum] + inositol phosphomannosylinositol phosphoceramide B' (C26) [endoplasmic reticulum] => ceramide-2' (C26) [endoplasmic reticulum] + mannose-(1D-myo-inositol 1-phosphate)2 [endoplasmic reticulum] + fwd efficiency r_0609_enzyme [cytoplasm]. IPS phospholipase C (EC 3.1.4.-), encoded by ISC1. PMID 11006294, 18296751.
- H2O [endoplasmic reticulum] + inositol phosphomannosylinositol phosphoceramide B (C24) [endoplasmic reticulum] => ceramide-2 (C24) [endoplasmic reticulum] + mannose-(1D-myo-inositol 1-phosphate)2 [endoplasmic reticulum] + fwd efficiency r_0610_enzyme [cytoplasm]. IPS phospholipase C (EC 3.1.4.-), encoded by ISC1. PMID 11006294, 18296751.
- H2O [endoplasmic reticulum] + inositol phosphomannosylinositol phosphoceramide B (C26) [endoplasmic reticulum] => ceramide-2 (C26) [endoplasmic reticulum] + mannose-(1D-myo-inositol 1-phosphate)2 [endoplasmic reticulum] + fwd efficiency r_0611_enzyme [cytoplasm]. IPS phospholipase C (EC 3.1.4.-), encoded by ISC1. PMID 11006294, 18296751.
- H2O [endoplasmic reticulum] + inositol phosphomannosylinositol phosphoceramide C (C24) [endoplasmic reticulum] => ceramide-3 (C24) [endoplasmic reticulum] + mannose-(1D-myo-inositol 1-phosphate)2 [endoplasmic reticulum] + fwd efficiency r_0612_enzyme [cytoplasm]. IPS phospholipase C (EC 3.1.4.-), encoded by ISC1. PMID 11006294, 18296751.
- H2O [endoplasmic reticulum] + inositol phosphomannosylinositol phosphoceramide C (C26) [endoplasmic reticulum] => ceramide-3 (C26) [endoplasmic reticulum] + mannose-(1D-myo-inositol 1-phosphate)2 [endoplasmic reticulum] + fwd efficiency r_0613_enzyme [cytoplasm]. IPS phospholipase C (EC 3.1.4.-), encoded by ISC1. PMID 11006294, 18296751.
- H2O [endoplasmic reticulum] + inositol phosphomannosylinositol phosphoceramide D (C24) [endoplasmic reticulum] => ceramide-4 (C24) [endoplasmic reticulum] + mannose-(1D-myo-inositol 1-phosphate)2 [endoplasmic reticulum] + fwd efficiency r_0614_enzyme [cytoplasm]. IPS phospholipase C (EC 3.1.4.-), encoded by ISC1. PMID 11006294, 18296751.
- H2O [endoplasmic reticulum] + inositol phosphomannosylinositol phosphoceramide D (C26) [endoplasmic reticulum] => ceramide-4 (C26) [endoplasmic reticulum] + mannose-(1D-myo-inositol 1-phosphate)2 [endoplasmic reticulum] + fwd efficiency r_0615_enzyme [cytoplasm]. IPS phospholipase C (EC 3.1.4.-), encoded by ISC1. PMID 11006294, 18296751.
- H2O [mitochondrion] + inositol-P-ceramide A (C24) [mitochondrion] => 1D-myo-inositol 3-phosphate [mitochondrion] + ceramide-1 (C24) [mitochondrion] + 2 H+ [mitochondrion] + fwd efficiency r_0616_enzyme [cytoplasm]. IPS phospholipase C (EC 3.1.4.-), encoded by ISC1. PMID 17880915, 18296751.
- H2O [mitochondrion] + inositol-P-ceramide A (C26) [mitochondrion] => 1D-myo-inositol 3-phosphate [mitochondrion] + ceramide-1 (C26) [mitochondrion] + 2 H+ [mitochondrion] + fwd efficiency r_0617_enzyme [cytoplasm]. IPS phospholipase C (EC 3.1.4.-), encoded by ISC1. PMID 17880915, 18296751.
- H2O [mitochondrion] + inositol-P-ceramide B' (C24) [mitochondrion] => 1D-myo-inositol 3-phosphate [mitochondrion] + ceramide-2' (C24) [mitochondrion] + 2 H+ [mitochondrion] + fwd efficiency r_0618_enzyme [cytoplasm]. IPS phospholipase C (EC 3.1.4.-), encoded by ISC1. PMID 17880915, 18296751.
- H2O [mitochondrion] + inositol-P-ceramide B' (C26) [mitochondrion] => 1D-myo-inositol 3-phosphate [mitochondrion] + ceramide-2' (C26) [mitochondrion] + 2 H+ [mitochondrion] + fwd efficiency r_0619_enzyme [cytoplasm]. IPS phospholipase C (EC 3.1.4.-), encoded by ISC1. PMID 17880915, 18296751.
- H2O [mitochondrion] + inositol-P-ceramide B (C24) [mitochondrion] => 1D-myo-inositol 3-phosphate [mitochondrion] + ceramide-2 (C24) [mitochondrion] + 2 H+ [mitochondrion] + fwd efficiency r_0620_enzyme [cytoplasm]. IPS phospholipase C (EC 3.1.4.-), encoded by ISC1. PMID 17880915, 18296751.
- H2O [mitochondrion] + inositol-P-ceramide B (C26) [mitochondrion] => 1D-myo-inositol 3-phosphate [mitochondrion] + ceramide-2 (C26) [mitochondrion] + 2 H+ [mitochondrion] + fwd efficiency r_0621_enzyme [cytoplasm]. IPS phospholipase C (EC 3.1.4.-), encoded by ISC1. PMID 17880915, 18296751.
- H2O [mitochondrion] + inositol-P-ceramide C (C24) [mitochondrion] => 1D-myo-inositol 3-phosphate [mitochondrion] + ceramide-3 (C24) [mitochondrion] + 2 H+ [mitochondrion] + fwd efficiency r_0622_enzyme [cytoplasm]. IPS phospholipase C (EC 3.1.4.-), encoded by ISC1. PMID 17880915, 18296751.
- H2O [mitochondrion] + inositol-P-ceramide C (C26) [mitochondrion] => 1D-myo-inositol 3-phosphate [mitochondrion] + ceramide-3 (C26) [mitochondrion] + 2 H+ [mitochondrion] + fwd efficiency r_0623_enzyme [cytoplasm]. IPS phospholipase C (EC 3.1.4.-), encoded by ISC1. PMID 17880915, 18296751.
- H2O [mitochondrion] + inositol-P-ceramide D (C24) [mitochondrion] => 1D-myo-inositol 3-phosphate [mitochondrion] + ceramide-4 (C24) [mitochondrion] + 2 H+ [mitochondrion] + fwd efficiency r_0624_enzyme [cytoplasm]. IPS phospholipase C (EC 3.1.4.-), encoded by ISC1. PMID 17880915, 18296751.
- H2O [mitochondrion] + inositol-P-ceramide D (C26) [mitochondrion] => 1D-myo-inositol 3-phosphate [mitochondrion] + ceramide-4 (C26) [mitochondrion] + 2 H+ [mitochondrion] + fwd efficiency r_0625_enzyme [cytoplasm]. IPS phospholipase C (EC 3.1.4.-), encoded by ISC1. PMID 17880915, 18296751.
- H2O [mitochondrion] + mannosylinositol phosphorylceramide A (C24) [mitochondrion] => ceramide-1 (C24) [mitochondrion] + mannose-1D-myo-inositol 1-phosphate [mitochondrion] + fwd efficiency r_0626_enzyme [cytoplasm]. IPS phospholipase C (EC 3.1.4.-), encoded by ISC1. PMID 17880915, 18296751.
- H2O [mitochondrion] + mannosylinositol phosphorylceramide A (C26) [mitochondrion] => ceramide-1 (C26) [mitochondrion] + mannose-1D-myo-inositol 1-phosphate [mitochondrion] + fwd efficiency r_0627_enzyme [cytoplasm]. IPS phospholipase C (EC 3.1.4.-), encoded by ISC1. PMID 17880915, 18296751.
- H2O [mitochondrion] + mannosylinositol phosphorylceramide B' (C24) [mitochondrion] => ceramide-2' (C24) [mitochondrion] + mannose-1D-myo-inositol 1-phosphate [mitochondrion] + fwd efficiency r_0628_enzyme [cytoplasm]. IPS phospholipase C (EC 3.1.4.-), encoded by ISC1. PMID 17880915, 18296751.
- H2O [mitochondrion] + mannosylinositol phosphorylceramide B' (C26) [mitochondrion] => ceramide-2' (C26) [mitochondrion] + mannose-1D-myo-inositol 1-phosphate [mitochondrion] + fwd efficiency r_0629_enzyme [cytoplasm]. IPS phospholipase C (EC 3.1.4.-), encoded by ISC1. PMID 17880915, 18296751.
- H2O [mitochondrion] + mannosylinositol phosphorylceramide B (C24) [mitochondrion] => ceramide-2 (C24) [mitochondrion] + mannose-1D-myo-inositol 1-phosphate [mitochondrion] + fwd efficiency r_0630_enzyme [cytoplasm]. IPS phospholipase C (EC 3.1.4.-), encoded by ISC1. PMID 17880915, 18296751.
- H2O [mitochondrion] + mannosylinositol phosphorylceramide B (C26) [mitochondrion] => ceramide-2 (C26) [mitochondrion] + mannose-1D-myo-inositol 1-phosphate [mitochondrion] + fwd efficiency r_0631_enzyme [cytoplasm]. IPS phospholipase C (EC 3.1.4.-), encoded by ISC1. PMID 17880915, 18296751.
- H2O [mitochondrion] + mannosylinositol phosphorylceramide C (C24) [mitochondrion] => ceramide-3 (C24) [mitochondrion] + mannose-1D-myo-inositol 1-phosphate [mitochondrion] + fwd efficiency r_0632_enzyme [cytoplasm]. IPS phospholipase C (EC 3.1.4.-), encoded by ISC1. PMID 17880915, 18296751.
- H2O [mitochondrion] + mannosylinositol phosphorylceramide C (C26) [mitochondrion] => ceramide-3 (C26) [mitochondrion] + mannose-1D-myo-inositol 1-phosphate [mitochondrion] + fwd efficiency r_0633_enzyme [cytoplasm]. IPS phospholipase C (EC 3.1.4.-), encoded by ISC1. PMID 17880915, 18296751.
- H2O [mitochondrion] + mannosylinositol phosphorylceramide D (C24) [mitochondrion] => ceramide-4 (C24) [mitochondrion] + mannose-1D-myo-inositol 1-phosphate [mitochondrion] + fwd efficiency r_0634_enzyme [cytoplasm]. IPS phospholipase C (EC 3.1.4.-), encoded by ISC1. PMID 17880915, 18296751.
- H2O [mitochondrion] + mannosylinositol phosphorylceramide D (C26) [mitochondrion] => ceramide-4 (C26) [mitochondrion] + mannose-1D-myo-inositol 1-phosphate [mitochondrion] + fwd efficiency r_0635_enzyme [cytoplasm]. IPS phospholipase C (EC 3.1.4.-), encoded by ISC1. PMID 17880915, 18296751.
- H2O [mitochondrion] + inositol phosphomannosylinositol phosphoceramide A (C24) [mitochondrion] => ceramide-1 (C24) [mitochondrion] + mannose-(1D-myo-inositol 1-phosphate)2 [mitochondrion] + fwd efficiency r_0636_enzyme [cytoplasm]. IPS phospholipase C (EC 3.1.4.-), encoded by ISC1. PMID 17880915, 18296751.
- H2O [mitochondrion] + inositol phosphomannosylinositol phosphoceramide A (C26) [mitochondrion] => ceramide-1 (C26) [mitochondrion] + mannose-(1D-myo-inositol 1-phosphate)2 [mitochondrion] + fwd efficiency r_0637_enzyme [cytoplasm]. IPS phospholipase C (EC 3.1.4.-), encoded by ISC1. PMID 17880915, 18296751.
- H2O [mitochondrion] + inositol phosphomannosylinositol phosphoceramide B' (C24) [mitochondrion] => ceramide-2' (C24) [mitochondrion] + mannose-(1D-myo-inositol 1-phosphate)2 [mitochondrion] + fwd efficiency r_0638_enzyme [cytoplasm]. IPS phospholipase C (EC 3.1.4.-), encoded by ISC1. PMID 17880915, 18296751.
- H2O [mitochondrion] + inositol phosphomannosylinositol phosphoceramide B' (C26) [mitochondrion] => ceramide-2' (C26) [mitochondrion] + mannose-(1D-myo-inositol 1-phosphate)2 [mitochondrion] + fwd efficiency r_0639_enzyme [cytoplasm]. IPS phospholipase C (EC 3.1.4.-), encoded by ISC1. PMID 17880915, 18296751.
- H2O [mitochondrion] + inositol phosphomannosylinositol phosphoceramide B (C24) [mitochondrion] => ceramide-2 (C24) [mitochondrion] + mannose-(1D-myo-inositol 1-phosphate)2 [mitochondrion] + fwd efficiency r_0640_enzyme [cytoplasm]. IPS phospholipase C (EC 3.1.4.-), encoded by ISC1. PMID 17880915, 18296751.
- H2O [mitochondrion] + inositol phosphomannosylinositol phosphoceramide B (C26) [mitochondrion] => ceramide-2 (C26) [mitochondrion] + mannose-(1D-myo-inositol 1-phosphate)2 [mitochondrion] + fwd efficiency r_0641_enzyme [cytoplasm]. IPS phospholipase C (EC 3.1.4.-), encoded by ISC1. PMID 17880915, 18296751.
- H2O [mitochondrion] + inositol phosphomannosylinositol phosphoceramide C (C24) [mitochondrion] => ceramide-3 (C24) [mitochondrion] + mannose-(1D-myo-inositol 1-phosphate)2 [mitochondrion] + fwd efficiency r_0642_enzyme [cytoplasm]. IPS phospholipase C (EC 3.1.4.-), encoded by ISC1. PMID 17880915, 18296751.
- H2O [mitochondrion] + inositol phosphomannosylinositol phosphoceramide C (C26) [mitochondrion] => ceramide-3 (C26) [mitochondrion] + mannose-(1D-myo-inositol 1-phosphate)2 [mitochondrion] + fwd efficiency r_0643_enzyme [cytoplasm]. IPS phospholipase C (EC 3.1.4.-), encoded by ISC1. PMID 17880915, 18296751.
- H2O [mitochondrion] + inositol phosphomannosylinositol phosphoceramide D (C24) [mitochondrion] => ceramide-4 (C24) [mitochondrion] + mannose-(1D-myo-inositol 1-phosphate)2 [mitochondrion] + fwd efficiency r_0644_enzyme [cytoplasm]. IPS phospholipase C (EC 3.1.4.-), encoded by ISC1. PMID 17880915, 18296751.
- H2O [mitochondrion] + inositol phosphomannosylinositol phosphoceramide D (C26) [mitochondrion] => ceramide-4 (C26) [mitochondrion] + mannose-(1D-myo-inositol 1-phosphate)2 [mitochondrion] + fwd efficiency r_0645_enzyme [cytoplasm]. IPS phospholipase C (EC 3.1.4.-), encoded by ISC1. PMID 17880915, 18296751.
- H2O [endoplasmic reticulum] + inositol-P-ceramide A (C24) [endoplasmic reticulum] => 1D-myo-inositol 1-phosphate [endoplasmic reticulum] + ceramide-1 (C24) [endoplasmic reticulum] + 2 H+ [endoplasmic reticulum] + fwd efficiency r_0646_enzyme [cytoplasm]. IPS phospholipase C (EC 3.1.4.-), encoded by ISC1. PMID 11006294, 18296751.
- H2O [endoplasmic reticulum] + inositol-P-ceramide A (C26) [endoplasmic reticulum] => 1D-myo-inositol 1-phosphate [endoplasmic reticulum] + ceramide-1 (C26) [endoplasmic reticulum] + 2 H+ [endoplasmic reticulum] + fwd efficiency r_0647_enzyme [cytoplasm]. IPS phospholipase C (EC 3.1.4.-), encoded by ISC1. PMID 11006294, 18296751.
- H2O [endoplasmic reticulum] + inositol-P-ceramide B' (C24) [endoplasmic reticulum] => 1D-myo-inositol 1-phosphate [endoplasmic reticulum] + ceramide-2' (C24) [endoplasmic reticulum] + 2 H+ [endoplasmic reticulum] + fwd efficiency r_0648_enzyme [cytoplasm]. IPS phospholipase C (EC 3.1.4.-), encoded by ISC1. PMID 11006294, 18296751.
- H2O [endoplasmic reticulum] + inositol-P-ceramide B' (C26) [endoplasmic reticulum] => 1D-myo-inositol 1-phosphate [endoplasmic reticulum] + ceramide-2' (C26) [endoplasmic reticulum] + 2 H+ [endoplasmic reticulum] + fwd efficiency r_0649_enzyme [cytoplasm]. IPS phospholipase C (EC 3.1.4.-), encoded by ISC1. PMID 11006294, 18296751.
- H2O [endoplasmic reticulum] + inositol-P-ceramide B (C24) [endoplasmic reticulum] => 1D-myo-inositol 1-phosphate [endoplasmic reticulum] + ceramide-2 (C24) [endoplasmic reticulum] + 2 H+ [endoplasmic reticulum] + fwd efficiency r_0650_enzyme [cytoplasm]. IPS phospholipase C (EC 3.1.4.-), encoded by ISC1. PMID 11006294, 18296751.
- H2O [endoplasmic reticulum] + inositol-P-ceramide B (C26) [endoplasmic reticulum] => 1D-myo-inositol 1-phosphate [endoplasmic reticulum] + ceramide-2 (C26) [endoplasmic reticulum] + 2 H+ [endoplasmic reticulum] + fwd efficiency r_0651_enzyme [cytoplasm]. IPS phospholipase C (EC 3.1.4.-), encoded by ISC1. PMID 11006294, 18296751.
- H2O [endoplasmic reticulum] + inositol-P-ceramide C (C24) [endoplasmic reticulum] => 1D-myo-inositol 1-phosphate [endoplasmic reticulum] + ceramide-3 (C24) [endoplasmic reticulum] + 2 H+ [endoplasmic reticulum] + fwd efficiency r_0652_enzyme [cytoplasm]. IPS phospholipase C (EC 3.1.4.-), encoded by ISC1. PMID 11006294, 18296751.
- H2O [endoplasmic reticulum] + inositol-P-ceramide C (C26) [endoplasmic reticulum] => 1D-myo-inositol 1-phosphate [endoplasmic reticulum] + ceramide-3 (C26) [endoplasmic reticulum] + 2 H+ [endoplasmic reticulum] + fwd efficiency r_0653_enzyme [cytoplasm]. IPS phospholipase C (EC 3.1.4.-), encoded by ISC1. PMID 11006294, 18296751.
- H2O [endoplasmic reticulum] + inositol-P-ceramide D (C24) [endoplasmic reticulum] => 1D-myo-inositol 1-phosphate [endoplasmic reticulum] + ceramide-4 (C24) [endoplasmic reticulum] + 2 H+ [endoplasmic reticulum] + fwd efficiency r_0654_enzyme [cytoplasm]. IPS phospholipase C (EC 3.1.4.-), encoded by ISC1. PMID 11006294, 18296751.
- H2O [endoplasmic reticulum] + inositol-P-ceramide D (C26) [endoplasmic reticulum] => 1D-myo-inositol 1-phosphate [endoplasmic reticulum] + ceramide-4 (C26) [endoplasmic reticulum] + 2 H+ [endoplasmic reticulum] + fwd efficiency r_0655_enzyme [cytoplasm]. IPS phospholipase C (EC 3.1.4.-), encoded by ISC1. PMID 11006294, 18296751.
- H2O + NAD + 2-Propynal + rev efficiency r_4295_enzyme <=> 2 H+ + NADH + Propynoate + fwd efficiency r_4295_enzyme in the cytoplasm. 2-Propyn-1-al:NAD+ oxidoreductase (EC 1.2.1.3), encoded by HFD1. KEGG R02940; MetaNetX MNXR107839.
- H+ [endoplasmic reticulum] + L-serine [endoplasmic reticulum] + palmitoyl-CoA [endoplasmic reticulum] => 3-ketosphinganine [endoplasmic reticulum] + CO2 [endoplasmic reticulum] + CoA [endoplasmic reticulum] + fwd efficiency r_0993_iso1_enzyme [cytoplasm]. serine palmitotransferase (iso1) (EC 2.3.1.50), encoded by TSC3 and LCB2 and LCB1. PMID 10713067, 18296751, 2066332, 8058731. KEGG R01281; MetaNetX MNXR104347.
- 3-ketosphinganine [endoplasmic reticulum] + H+ [endoplasmic reticulum] + NADPH [endoplasmic reticulum] => NADP(+) [endoplasmic reticulum] + sphinganine [endoplasmic reticulum] + fwd efficiency r_0041_enzyme [cytoplasm]. 3-dehydrosphinganine reductase (EC 1.1.1.102), encoded by TSC10. PMID 18296751, 9804843. KEGG R02978; MetaNetX MNXR94866.
- H+ [endoplasmic reticulum] + L-serine [endoplasmic reticulum] + palmitoyl-CoA [endoplasmic reticulum] => 3-ketosphinganine [endoplasmic reticulum] + CO2 [endoplasmic reticulum] + CoA [endoplasmic reticulum] + fwd efficiency r_0993_iso2_enzyme [cytoplasm]. serine palmitotransferase (iso2) (EC 2.3.1.50), encoded by LCB2 and LCB1. PMID 10713067, 18296751, 2066332, 8058731. KEGG R01281; MetaNetX MNXR104347.
- H2O + NAD + 3alpha,7alpha-Dihydroxy-5beta-cholestan-26-al => 2 H+ + NADH + 3alpha,7alpha-Dihydroxy-5beta-cholestanate + flux forward coupling for R_r0688 + fwd efficiency r0688_enzyme in the cytoplasm. 3alpha,7alpha-Dihydroxy-5beta-cholestan-26-al:NAD+ oxidoreductase (EC 1.2.1.3), encoded by HFD1. KEGG R04506; MetaNetX MNXR108934.
- 2 H+ + NADH + 3alpha,7alpha-Dihydroxy-5beta-cholestanate => H2O + NAD + 3alpha,7alpha-Dihydroxy-5beta-cholestan-26-al + flux reverse coupling for R_r0688 + rev efficiency r0688_enzyme in the cytoplasm. 3alpha,7alpha-Dihydroxy-5beta-cholestan-26-al:NAD+ oxidoreductase (rev) (EC 1.2.1.3), encoded by HFD1. KEGG R04506; MetaNetX MNXR108934.